Cardiolipin Biosynthesis CL(13:0/21:0/21:0/23:0) (SMP0270289)

Organism: Mus musculus
Category: Metabolite Pathway / Metabolic

Description
Cardiolipin (CL) is an important component of the inner mitochondrial membrane where it constitutes about 20% of the total lipid composition. It is essential for the optimal function of numerous enzymes that are involved in mitochondrial energy metabolism (Wikipedia). Cardiolipin biosynthesis occurs mainly in the mitochondria, but there also exists an alternative synthesis route for CDP-diacylglycerol that takes place in the endoplasmic reticulum. This second route may supplement this pathway. All membrane-localized enzymes are coloured dark green in the image. First, dihydroxyacetone phosphate (or glycerone phosphate) from glycolysis is used by the cytosolic enzyme glycerol-3-phosphate dehydrogenase [NAD(+)] to synthesize sn-glycerol 3-phosphate. Second, the mitochondrial outer membrane enzyme glycerol-3-phosphate acyltransferase esterifies an acyl-group to the sn-1 position of sn-glycerol 3-phosphate to form 1-acyl-sn-glycerol 3-phosphate (lysophosphatidic acid or LPA). Third, the enzyme 1-acyl-sn-glycerol-3-phosphate acyltransferase converts LPA into phosphatidic acid (PA or 1,2-diacyl-sn-glycerol 3-phosphate) by esterifying an acyl-group to the sn-2 position of the glycerol backbone. PA is then transferred to the inner mitochondrial membrane to continue cardiolipin synthesis. Fourth, magnesium-dependent phosphatidate cytidylyltransferase catalyzes the conversion of PA into CDP-diacylglycerol. Fifth, CDP-diacylglycerol--glycerol-3-phosphate 3-phosphatidyltransferase synthesizes phosphatidylglycerophosphate (PGP). Sixth, phosphatidylglycerophosphatase and protein-tyrosine phosphatase dephosphorylates PGP to form phosphatidylglycerol (PG). Last, cardiolipin synthase catalyzes the synthesis of cardiolipin by transferring a phosphatidyl group from a second CDP-diacylglycerol to PG. It requires a divalent metal cation cofactor.

References
PMID 3027100, PMID 3755721, PMID 3015943, PMID 1721057, PMID 16682971, PMID 16141072